One subsystem of AGORA 1.03 Mogibacterium timidum ATCC 33093, a genome-scale metabolic model of Mogibacterium timidum ATCC 33093: 45 reactions and 17 genes.

reaction | equation | compartment | EC | gene rule | PMID
adenine deaminase | Adenine + Water + proton -> Hypoxanthine + Ammonium | cytosol | 3.5.4.2 | g.212219.CDS.220 | -
Adenylate Kinase | AMP + ATP <-> 2 ADP | cytosol | 2.7.4.3 | g.212219.CDS.1194 | -
Adenylate Cyclase | ATP -> 3,5-cyclic AMP(1-) + Diphosphate | cytosol | 4.6.1.1 | g.212219.CDS.413 or g.212219.CDS.413 | -
ADPribose Diphosphatase | ADPribose + Water -> AMP + 2 proton + alpha-D-Ribose 5-phosphate | cytosol | 3.6.1.13 | g.212219.CDS.228 | -
Adenylosuccinate Synthase | L-aspartate(1-) + GTP + IMP -> N6-(1,2-Dicarboxyethyl)-AMP + GDP + 2 proton + hydrogenphosphate | cytosol | 6.3.4.4 | g.212219.CDS.303 | -
3, 5-Bisphosphate Nucleotidase | Water + adenosine 3,5-bismonophosphate(4-) -> AMP + hydrogenphosphate | cytosol | 3.1.3.7, 3.1.3.97 | - | -
Cytidylate Kinase (CMP) | ATP + CMP <-> ADP + CDP | cytosol | 2.7.4.14, 2.7.4.25 | g.212219.CDS.973 or g.212219.CDS.1355 | -
Nucleoside-Diphosphate Kinase (ATP:CDP) | ATP + CDP <-> ADP + CTP | cytosol | 2.7.4.6 | g.212219.CDS.958 | -
ribonucleoside-triphosphate reductase (CTP) | CTP + Reduced thioredoxin -> dCTP + Water + Oxidized thioredoxin | cytosol | 1.17.4.2 | g.212219.CDS.210 | -
Nucleoside-Diphosphate Kinase (ATP:dCDP) | ATP + dCDP <-> ADP + dCTP | cytosol | 2.7.4.6 | g.212219.CDS.958 | -
Cytidylate Kinase (dCMP) | ATP + dCMP <-> ADP + dCDP | cytosol | 2.7.4.13, 2.7.4.14, 2.7.4.25 | g.212219.CDS.973 or g.212219.CDS.1355 | -
IMP Dehydrogenase | Water + IMP + Nicotinamide adenine dinucleotide -> proton + Nicotinamide adenine dinucleotide - reduced + Xanthosine 5-phosphate | cytosol | 1.1.1.205 | g.212219.CDS.1221 | -
GMP Synthase | ATP + L-glutamine + Water + Xanthosine 5-phosphate -> AMP + L-glutamate(1-) + GMP + 2 proton + Diphosphate | cytosol | 6.3.5.2 | g.212219.CDS.1361 | -
Guanylate Kinase (GMP:ATP) | ATP + GMP <-> ADP + GDP | cytosol | 2.7.4.8 | g.212219.CDS.731 or g.212219.CDS.731 | -
guanylate kinase (GMPdATP) | dATP + GMP <-> dADP + GDP | cytosol | 2.7.4.8 | g.212219.CDS.731 | -
Nucleoside-Diphosphate Kinase (ATP:dADP) | ATP + dADP <-> ADP + dATP | cytosol | 2.7.4.6 | g.212219.CDS.958 | -
ATP:AMP Phosphotransferase Ec:2.7.4.11 | ATP + dAMP(2-) <-> ADP + dADP | cytosol | - | g.212219.CDS.1194 | -
5-Nucleotidase (GMP) | GMP + Water -> Guanosine + hydrogenphosphate | cytosol | 3.1.3.5 | - | -
guanosine kinase | ATP + Guanosine -> ADP + GMP + proton | cytosol | 2.7.1.73 | - | -
5-Nucleotidase (XMP) | Water + Xanthosine 5-phosphate -> hydrogenphosphate + xanthosine | cytosol | 3.1.3.5 | - | -
Nucleoside-Diphosphate Kinase (ATP:GDP) | ATP + GDP <-> ADP + GTP | cytosol | 2.7.4.6 | g.212219.CDS.958 | -
Nucleoside-Diphosphate Kinase (ATP:UDP) | ATP + UDP <-> ADP + UTP | cytosol | 2.7.4.6 | g.212219.CDS.958 | -
CTP Synthase (NH3) | ATP + Ammonium + UTP -> ADP + CTP + 2 proton + hydrogenphosphate | cytosol | 6.3.4.2 | - | -
ribonucleoside-triphosphate reductase (UTP) | Reduced thioredoxin + UTP -> dUTP + Water + Oxidized thioredoxin | cytosol | 1.17.4.2 | g.212219.CDS.210 | -
Nucleoside-Diphosphate Kinase (ATP:dUDP) | ATP + dUDP <-> ADP + dUTP | cytosol | 2.7.4.6 | g.212219.CDS.958 | -
5-Nucleotidase (dAMP) | dAMP(2-) + Water -> 2-deoxyadenosine + hydrogenphosphate | cytosol | 3.1.3.5, 3.1.3.89 | - | -
5-Nucleotidase (AMP) | AMP + Water -> Adenosine + hydrogenphosphate | cytosol | 3.1.3.5 | - | -
Adenosine Kinase | Adenosine + ATP -> ADP + AMP + proton | cytosol | 2.7.1.20, 2.7.1.74 | g.212219.CDS.1328 | -
ribonucleoside-triphosphate reductase (ATP) | ATP + Reduced thioredoxin -> dATP + Water + Oxidized thioredoxin | cytosol | 1.17.4.2 | g.212219.CDS.210 | -
ribonucleoside-triphosphate reductase (GTP) | GTP + Reduced thioredoxin -> dGTP + Water + Oxidized thioredoxin | cytosol | 1.17.4.2 | g.212219.CDS.210 | -
Nucleoside-Diphosphate Kinase (ATP:dGDP) | ATP + dGDP <-> ADP + dGTP | cytosol | 2.7.4.6 | g.212219.CDS.958 | -
Nucleoside triphosphate tripolyhydrolase | dGTP + Water -> Deoxyguanosine + triphosphate(5-) | cytosol | 3.1.5.1 | g.212219.CDS.1125 | -
ATP:Deoxyguanosine 5-Phosphotransferase | ATP + Deoxyguanosine -> ADP + dGMP + proton | cytosol | - | - | -
Deoxyguanylate Kinase (dGMP:ATP) | ATP + dGMP <-> ADP + dGDP | cytosol | 2.7.4.12, 2.7.4.13, 2.7.4.8 | g.212219.CDS.731 or g.212219.CDS.731 | -
5-Nucleotidase (dGMP) | dGMP + Water -> Deoxyguanosine + hydrogenphosphate | cytosol | 3.1.3.5, 3.1.3.89 | - | -
adenylate kinase (Inorganic triphosphate) | AMP + triphosphate(5-) <-> ADP + Diphosphate | cytosol | 2.7.4.3 | g.212219.CDS.1194 | -
Thymidine Kinase (ATP:Thymidine) | ATP + Thymidine -> ADP + dTMP + proton | cytosol | 2.7.1.145, 2.7.1.21 | - | -
DTMP Kinase | ATP + dTMP -> ADP + dTDP | cytosol | 2.7.4.12, 2.7.4.13, 2.7.4.9 | g.212219.CDS.249 | -
Nucleoside-Diphosphate Kinase (ATP:dTDP) | ATP + dTDP <-> ADP + dTTP | cytosol | 2.7.4.6 | g.212219.CDS.958 | -
Nucleoside triphosphate pyrophosphorylase (dttp) | dTTP + Water -> dTMP + proton + Diphosphate | cytosol | 3.6.1.19, 3.6.1.9 | - | -
Thymidylate Synthase | dUMP + 5,10-Methylenetetrahydrofolate -> 7,8-Dihydrofolate + dTMP | cytosol | 2.1.1.45 | g.212219.CDS.75 | -
UMP Kinase | ATP + UMP <-> ADP + UDP | cytosol | 2.7.4.14, 2.7.4.22, 2.7.4.4 | g.212219.CDS.961 or g.212219.CDS.1194 or g.212219.CDS.731 | -
ATP:dUMP Phosphotransferase | ATP + dUMP <-> ADP + dUDP | cytosol | - | g.212219.CDS.961 or g.212219.CDS.731 | -
ITPcytidine 5-phosphotransferase | Cytidine + ITP(3-) -> CMP + proton + IDP(3-) | cytosol | - | g.212219.CDS.1355 or g.212219.CDS.973 | -
Nucleoside-Diphosphate Kinase (ATP:IDP) | ATP + IDP(3-) <-> ADP + ITP(3-) | cytosol | 2.7.4.6 | g.212219.CDS.958 | -

Subsystem: Nucleotide interconversion